Path2Models BMID000000141972: Fructose and mannose metabolism
Organism: Halobacterium salinarum (strain ATCC 29341 / DSM 671 / R1)
12 reactions and 15 genes.
The model assigns no subsystems; reactions are grouped by the KEGG pathway of their KEGG reaction, so a group may be only a fragment of its pathway. Arrows are two-way because the pipeline did not curate directions.

reaction | equation | compartment | EC | gene rule | PMID
MNXR2184_i: D-fructose-1,6-bisphosphate D-glyceraldehyde-3-phosphate-lyase (glycerone-phosphate-forming) | D-fructofuranose 1,6-bisphosphate(4-) <=> D-glyceraldehyde 3-phosphate + glycerone phosphate | intracellular | 4.1.2.13 | OE_RS01210 or fba1 or MetaCyc_GJVF_272_MONOMER or MetaCyc_GJVF_577_MONOMER | -
MNXR5115_i: D-glyceraldehyde-3-phosphate aldose-ketose-isomerase | glycerone phosphate <=> D-glyceraldehyde 3-phosphate | intracellular | 5.3.1.1 | tpiA or MetaCyc_GJVF_852_MONOMER | -
MNXR2185_i: D-Fructose 1-phosphate D-glyceraldehyde-3-phosphate-lyase | D-glyceraldehyde + glycerone phosphate <=> D-fructofuranose 1-phosphate(2-) | intracellular | 4.1.2.13 | OE_RS01210 or fba1 or MetaCyc_GJVF_272_MONOMER or MetaCyc_GJVF_577_MONOMER | -
MNXR2194_i: L-Fuculose-1-phosphate lactaldehyde-lyase | (S)-lactaldehyde + glycerone phosphate <=> L-fuculose 1-phosphate(2-) | intracellular | 4.1.2.17 | OE_RS04690 or MetaCyc_GJVF_991_MONOMER | -
MNXR39683_i: D-Fructose-1,6-bisphosphate 1-phosphohydrolase | H2O + D-fructofuranose 1,6-bisphosphate(4-) <=> beta-D-fructofuranose 6-phosphate(2-) + phosphate | intracellular | 3.1.3.11 | OE_RS02695 or MetaCyc_GJVF_578_MONOMER or MetaCyc_GJVF_1132_MONOMER | -
MNXR39694_i: ATP:D-fructose-6-phosphate 1-phosphotransferase | H(+) + D-fructofuranose 1,6-bisphosphate(4-) + ADP <=> ATP + beta-D-fructofuranose 6-phosphate(2-) | intracellular | 2.7.1.11 | OE_RS02695 | -
MNXR39690_i: diphosphate:D-fructose-6-phosphate 1-phosphotransferase | H(+) + D-fructofuranose 1,6-bisphosphate(4-) + phosphate <=> diphosphate(3-) + beta-D-fructofuranose 6-phosphate(2-) | intracellular | 2.7.1.90 | OE_RS02695 | -
MNXR35641_i: D-mannose-6-phosphate aldose-ketose-isomerase | beta-D-fructofuranose 6-phosphate(2-) <=> D-mannopyranose 6-phosphate(2-) | intracellular | 5.3.1.8 | MetaCyc_GJVF_1751_MONOMER | -
MNXR4351_i: D-mannose 6-phosphate 1,6-phosphomutase | alpha-D-mannose 1-phosphate(2-) <=> D-mannopyranose 6-phosphate(2-) | intracellular | 5.4.2.8 | glmM or MetaCyc_GJVF_1795_MONOMER | -
MNXR3412_i: GTP:alpha-D-mannose-1-phosphate guanylyltransferase | H(+) + GTP + alpha-D-mannose 1-phosphate(2-) <=> diphosphate(3-) + GDP-alpha-D-mannose | intracellular | 2.7.7.13 | OE_RS08375 or MetaCyc_GJVF_1751_MONOMER | -
MNXR55693_i: GDP:D-mannose-1-phosphate guanylyltransferase | H(+) + GDP-alpha-D-mannose + phosphate <=> H(+) + GDP(2-) + alpha-D-mannose 1-phosphate(2-) | intracellular | 2.7.7.22 | OE_RS08375 | -
MNXR15054_i: R02438 | L-rhamnofuranose <=> L-rhamnopyranose | intracellular | - | - | -

Genes: OE_RS01210, fba1, MetaCyc_GJVF_272_MONOMER, MetaCyc_GJVF_577_MONOMER, tpiA, MetaCyc_GJVF_852_MONOMER, OE_RS02695, MetaCyc_GJVF_578_MONOMER, MetaCyc_GJVF_1132_MONOMER, glmM, MetaCyc_GJVF_1795_MONOMER, OE_RS08375, MetaCyc_GJVF_1751_MONOMER, OE_RS04690, MetaCyc_GJVF_991_MONOMER